# Cardiolipin Biosynthesis CL(10:0/14:1(11Z)/16:1(11Z)/20:1(11Z)) (PW004341)

Organism: Saccharomyces cerevisiae S288C
Source: YMDB

## Reactions of these enzymes among the pathway's metabolites
1. PA(10:0/14:1(11Z)) + Hydrogen Ion + Cytidine triphosphate => Pyrophosphate + CDP-DG(10:0/14:1(11Z)); enzyme: Phosphatidate cytidylyltransferase (CDS1), Phosphatidate cytidylyltransferase, mitochondrial (TAM41)
2. CDP-DG(10:0/14:1(11Z)) + Glycerol 3-phosphate => PGP(16:0/16:0) + Hydrogen Ion + Cytidine monophosphate; enzyme: CDP-diacylglycerol--glycerol-3-phosphate 3-phosphatidyltransferase (PGS1)
3. PGP(16:0/16:0) + water => phosphate + PG(16:0/16:0); enzyme: Phosphatidylglycerophosphatase GEP4, mitochondrial (GEP4)
4. PG(16:0/16:0) + CDP-DG(16:1(11Z)/20:1(11Z)) => Cytidine monophosphate + Hydrogen Ion + CL(10:0/14:1(11Z)/16:1(11Z)/20:1(11Z)); enzyme: Cardiolipin synthase (CRD1)
5. CL(10:0/14:1(11Z)/16:1(11Z)/20:1(11Z)) => 1-MLCL(0:0/16:0/16:0/16:0); enzyme: Cld1p (N1P9W4)
6. 2-MLCL(16:0/16:0/16:0/0:0) => CL(10:0/14:1(11Z)/16:1(11Z)/20:1(11Z)); enzyme: Taz1p (N1NWI7)

## Proteins
Probable 1-acyl-sn-glycerol-3-phosphate acyltransferase (SLC1, YDL052C, P33333); Glycerol-3-phosphate O-acyltransferase 1 (GPT1, YBL011W, P32784); Glycerol-3-phosphate O-acyltransferase 2 (GPT2, YKR067W, P36148); Lysophospholipid acyltransferase (ALE1, YOR175C, Q08548); CDP-diacylglycerol--glycerol-3-phosphate 3-phosphatidyltransferase (PGS1, YCL004W, P25578); Phosphatidate cytidylyltransferase (CDS1, YBR029C, P38221); Cardiolipin synthase (CRD1, YDL142C, Q07560); Lipase 5 (TGL5, YOR081C, Q12043); Lipase 4 (TGL4, YKR089C, P36165); Phosphatidylglycerophosphatase GEP4, mitochondrial (GEP4, YHR100C, P38812); Taz1p (N1NWI7); Cld1p (N1P9W4); Mitochondrial distribution and morphology protein 35 (MDM35, YKL053C-A, O60200); Mitochondrial distribution and morphology protein 10 (MDM10, YAL010C, P18409); Maintenance of mitochondrial morphology protein 1 (MMM1, YLL006W, P41800); Mitochondrial distribution and morphology protein 34 (MDM34, YGL219C, P53083); Phosphatidate cytidylyltransferase, mitochondrial (TAM41, YGR046W, P53230); Protein UPS1, mitochondrial (UPS1, YLR193C, Q05776); Lysophosphatidic acid:oleoyl-CoA acyltransferase 1 (LOA1, YPR139C, Q06508); Mitochondrial distribution and morphology protein 12 (MDM12, YOL009C, Q92328)

## Metabolites
Coenzyme A; Glycerol 3-phosphate; Pyrophosphate; LPA(16:0/0:0); Cytidine triphosphate; Palmityl-CoA; Dihydroxyacetone phosphate; Cytidine monophosphate; NADPH; NADP; hexadec-2-enoyl-CoA; palmitoyl-CoA; hydron; water; phosphate; PA(16:0/16:1(9Z)); CL(10:0/14:1(11Z)/16:1(11Z)/20:1(11Z)); 1-MLCL(0:0/16:0/16:0/16:0); 2-MLCL(16:0/16:0/16:0/0:0); CDP-DG(10:0/14:1(11Z)); CDP-DG(16:1(11Z)/20:1(11Z)); PA(10:0/14:1(11Z)); PGP(16:0/16:0); PG(16:0/16:0); Glycerone phosphate